Lipoic acid metabolism - Sphingorhabdus sp. SMR4y
KEGG pathway sfla00785
Organism: Sphingorhabdus sp. SMR4y (Prokaryotes > Bacteria > Alphaproteobacteria > Sphingorhabdus)
Derived from the reference map by orthology, which does not show that the pathway is active here.
Class: Metabolism > Metabolism of cofactors and vitamins

[Pyruvate oxidation, pyruvate => acetyl-CoA (module M00307, complete in this genome)]
1) Pyruvate + Thiamin diphosphate => 2-(alpha-Hydroxyethyl)thiamine diphosphate. Pyruvate + Thiamin diphosphate <=> 2-(alpha-Hydroxyethyl)thiamine diphosphate + CO2 (R00014, EC 1.2.4.1). Catalysed by pyruvate dehydrogenase E1 component subunit alpha: acoA (SPHFLASMR4Y_01023); pyruvate dehydrogenase E1 component subunit beta: bfmBAB (SPHFLASMR4Y_01022).
2) 2-(alpha-Hydroxyethyl)thiamine diphosphate + Enzyme N6-(lipoyl)lysine <=> [Dihydrolipoyllysine-residue acetyltransferase] S-acetyldihydrolipoyllysine + Thiamin diphosphate (R03270, EC 1.2.4.1). Catalysed by pyruvate dehydrogenase E1 component subunit alpha: acoA; pyruvate dehydrogenase E1 component subunit beta: bfmBAB.
3) [Dihydrolipoyllysine-residue acetyltransferase] S-acetyldihydrolipoyllysine => Acetyl-CoA + Enzyme N6-(dihydrolipoyl)lysine. Acetyl-CoA + Enzyme N6-(dihydrolipoyl)lysine <=> CoA + [Dihydrolipoyllysine-residue acetyltransferase] S-acetyldihydrolipoyllysine (R02569, EC 2.3.1.12). Catalysed by pyruvate dehydrogenase E2 component (dihydrolipoyllysine-residue acetyltransferase): pdhC (SPHFLASMR4Y_00806).
Alternative to steps 1-3: Pyruvate => Acetyl-CoA. Pyruvate + CoA + NAD+ <=> Acetyl-CoA + CO2 + NADH + H+ (R00209, EC 1.2.1.104). Catalysed by pyruvate dehydrogenase E1 component subunit alpha: acoA; pyruvate dehydrogenase E1 component subunit beta: bfmBAB; dihydrolipoyl dehydrogenase: lpd (SPHFLASMR4Y_00804), gltD (SPHFLASMR4Y_00949), pdhD (SPHFLASMR4Y_02101), gltD (SPHFLASMR4Y_02189); pyruvate dehydrogenase E2 component (dihydrolipoyllysine-residue acetyltransferase): pdhC.
4) Enzyme N6-(dihydrolipoyl)lysine <=> Enzyme N6-(lipoyl)lysine. Enzyme N6-(dihydrolipoyl)lysine + NAD+ <=> Enzyme N6-(lipoyl)lysine + NADH + H+ (R07618, EC 1.8.1.4). Catalysed by dihydrolipoyl dehydrogenase: lpd, gltD, pdhD.

[Lipoic acid biosynthesis, plants and bacteria, octanoyl-ACP => dihydrolipoyl-E2/H (module M00881, complete in this genome)]
1) Octanoyl-[acp] => [Lipoyl-carrier protein E2]-N6-octanoyl-L-lysine. Octanoyl-[acp] + Lipoyl-carrier protein E2 <=> [Lipoyl-carrier protein E2]-N6-octanoyl-L-lysine + Acyl-carrier protein (R12427, EC 2.3.1.181). Catalysed by lipoyl(octanoyl) transferase: lipB (SPHFLASMR4Y_00737).
2) [Lipoyl-carrier protein E2]-N6-octanoyl-L-lysine => Enzyme N6-(dihydrolipoyl)lysine. [Lipoyl-carrier protein E2]-N6-octanoyl-L-lysine + [Fe-S] cluster scaffold protein carrying a [4Fe-4S]2+ cluster + 2 S-Adenosyl-L-methionine + 2 Reduced [2Fe-2S] ferredoxin + 8 H+ <=> Enzyme N6-(dihydrolipoyl)lysine + [Fe-S] cluster scaffold protein + 2 Hydrogen sulfide + 4 Fe2+ + 2 L-Methionine + 2 5'-Deoxyadenosine + 2 Oxidized [2Fe-2S] ferredoxin (R12423, EC 2.8.1.8). Catalysed by lipoyl synthase: lipA (SPHFLASMR4Y_00762).
3) From the substrate of step 1: Octanoyl-[acp] => [Glycine cleavage system H]-N6-octanoyl-L-lysine. Octanoyl-[acp] + Glycine cleavage system H <=> [Glycine cleavage system H]-N6-octanoyl-L-lysine + Acyl-carrier protein (R12428, EC 2.3.1.181). Catalysed by lipoyl(octanoyl) transferase: lipB.
4) [Glycine cleavage system H]-N6-octanoyl-L-lysine => Dihydrolipoylprotein. [Glycine cleavage system H]-N6-octanoyl-L-lysine + [Fe-S] cluster scaffold protein carrying a [4Fe-4S]2+ cluster + 2 S-Adenosyl-L-methionine + 2 Reduced [2Fe-2S] ferredoxin + 8 H+ <=> Dihydrolipoylprotein + [Fe-S] cluster scaffold protein + 2 Hydrogen sulfide + 4 Fe2+ + 2 L-Methionine + 2 5'-Deoxyadenosine + 2 Oxidized [2Fe-2S] ferredoxin (R12424, EC 2.8.1.8). Catalysed by lipoyl synthase: lipA.

[Glycine cleavage system (module M00621, complete in this genome)]
1) Glycine + Lipoylprotein <=> [Protein]-S8-aminomethyldihydrolipoyllysine + CO2 (R03425, EC 1.4.4.2). Catalysed by glycine cleavage system P protein (glycine dehydrogenase) subunit 1: gcvPA (SPHFLASMR4Y_00103); glycine cleavage system P protein (glycine dehydrogenase) subunit 2: gcvPB (SPHFLASMR4Y_00104).
2) [Protein]-S8-aminomethyldihydrolipoyllysine + Tetrahydrofolate <=> Dihydrolipoylprotein + 5,10-Methylenetetrahydrofolate + Ammonia (R04125, EC 2.1.2.10). Catalysed by glycine cleavage system T protein (aminomethyltransferase): gcvT (SPHFLASMR4Y_00101).
3) Dihydrolipoylprotein <=> Lipoylprotein. Dihydrolipoylprotein + NAD+ <=> Lipoylprotein + NADH + H+ (R03815, EC 1.8.1.4). Catalysed by dihydrolipoyl dehydrogenase: lpd, gltD, pdhD.
4) From the substrate of step 2: Glycine + Tetrahydrofolate => Ammonia + 5,10-Methylenetetrahydrofolate. Glycine + Tetrahydrofolate + NAD+ <=> 5,10-Methylenetetrahydrofolate + Ammonia + CO2 + NADH + H+ (R01221, EC 1.4.1.27). Catalysed by glycine cleavage system P protein (glycine dehydrogenase) subunit 1: gcvPA; glycine cleavage system P protein (glycine dehydrogenase) subunit 2: gcvPB; dihydrolipoyl dehydrogenase: lpd, gltD, pdhD; glycine cleavage system T protein (aminomethyltransferase): gcvT; glycine cleavage system H protein: gcvH (SPHFLASMR4Y_00102).

[Further reactions]
Links Enzyme N6-(dihydrolipoyl)lysine + 2-Methylpropanoyl-CoA and [Dihydrolipoyllysine-residue (2-methylpropanoyl)transferase] S-(2-methylpropanoyl)dihydrolipoyllysine. 2-Methylpropanoyl-CoA + Enzyme N6-(dihydrolipoyl)lysine <=> CoA + [Dihydrolipoyllysine-residue (2-methylpropanoyl)transferase] S-(2-methylpropanoyl)dihydrolipoyllysine (R02662, EC 2.3.1.168). Catalysed by 2-oxoisovalerate dehydrogenase E2 component (dihydrolipoyl transacylase): bkdB (SPHFLASMR4Y_01142).
Links Enzyme N6-(dihydrolipoyl)lysine + (S)-2-Methylbutanoyl-CoA and [Dihydrolipoyllysine-residue (2-methylpropanoyl)transferase] S-(2-methylbutanoyl)dihydrolipoyllysine. (S)-2-Methylbutanoyl-CoA + Enzyme N6-(dihydrolipoyl)lysine <=> CoA + [Dihydrolipoyllysine-residue (2-methylpropanoyl)transferase] S-(2-methylbutanoyl)dihydrolipoyllysine (R03174, EC 2.3.1.168). Catalysed by 2-oxoisovalerate dehydrogenase E2 component (dihydrolipoyl transacylase): bkdB.
Links Enzyme N6-(dihydrolipoyl)lysine + 3-Methylbutanoyl-CoA and [Dihydrolipoyllysine-residue (2-methylpropanoyl)transferase] S-(3-methylbutanoyl)dihydrolipoyllysine. 3-Methylbutanoyl-CoA + Enzyme N6-(dihydrolipoyl)lysine <=> CoA + [Dihydrolipoyllysine-residue (2-methylpropanoyl)transferase] S-(3-methylbutanoyl)dihydrolipoyllysine (R04097, EC 2.3.1.168). Catalysed by 2-oxoisovalerate dehydrogenase E2 component (dihydrolipoyl transacylase): bkdB.
2-Oxoglutarate + Thiamin diphosphate => 3-Carboxy-1-hydroxypropyl-ThPP. 2-Oxoglutarate + Thiamin diphosphate <=> 3-Carboxy-1-hydroxypropyl-ThPP + CO2 (R00621, EC 1.2.4.2). Catalysed by 2-oxoglutarate dehydrogenase E1 component: sucA (SPHFLASMR4Y_02191).
3-Carboxy-1-hydroxypropyl-ThPP + Enzyme N6-(lipoyl)lysine <=> [Dihydrolipoyllysine-residue succinyltransferase] S-succinyldihydrolipoyllysine + Thiamin diphosphate (R03316, EC 1.2.4.2). Catalysed by 2-oxoglutarate dehydrogenase E1 component: sucA.
Links Thiamin diphosphate + 3-Methyl-2-oxobutanoic acid and 2-Methyl-1-hydroxypropyl-ThPP. 3-Methyl-2-oxobutanoic acid + Thiamin diphosphate <=> 2-Methyl-1-hydroxypropyl-ThPP + CO2 (R07599, EC 1.2.4.4). Catalysed by 2-oxoisovalerate dehydrogenase E1 component subunit alpha: bkdA1 (SPHFLASMR4Y_01144); 2-oxoisovalerate dehydrogenase E1 component subunit beta: bkdA2 (SPHFLASMR4Y_01143).
Links 2-Methyl-1-hydroxypropyl-ThPP + Enzyme N6-(lipoyl)lysine and Thiamin diphosphate + [Dihydrolipoyllysine-residue (2-methylpropanoyl)transferase] S-(2-methylpropanoyl)dihydrolipoyllysine. 2-Methyl-1-hydroxypropyl-ThPP + Enzyme N6-(lipoyl)lysine <=> [Dihydrolipoyllysine-residue (2-methylpropanoyl)transferase] S-(2-methylpropanoyl)dihydrolipoyllysine + Thiamin diphosphate (R07600, EC 1.2.4.4). Catalysed by 2-oxoisovalerate dehydrogenase E1 component subunit alpha: bkdA1; 2-oxoisovalerate dehydrogenase E1 component subunit beta: bkdA2.
Links Thiamin diphosphate + 4-Methyl-2-oxopentanoate and 3-Methyl-1-hydroxybutyl-ThPP. 4-Methyl-2-oxopentanoate + Thiamin diphosphate <=> 3-Methyl-1-hydroxybutyl-ThPP + CO2 (R07601, EC 1.2.4.4). Catalysed by 2-oxoisovalerate dehydrogenase E1 component subunit alpha: bkdA1; 2-oxoisovalerate dehydrogenase E1 component subunit beta: bkdA2.
Links 3-Methyl-1-hydroxybutyl-ThPP + Enzyme N6-(lipoyl)lysine and Thiamin diphosphate + [Dihydrolipoyllysine-residue (2-methylpropanoyl)transferase] S-(3-methylbutanoyl)dihydrolipoyllysine. 3-Methyl-1-hydroxybutyl-ThPP + Enzyme N6-(lipoyl)lysine <=> [Dihydrolipoyllysine-residue (2-methylpropanoyl)transferase] S-(3-methylbutanoyl)dihydrolipoyllysine + Thiamin diphosphate (R07602, EC 1.2.4.4). Catalysed by 2-oxoisovalerate dehydrogenase E1 component subunit alpha: bkdA1; 2-oxoisovalerate dehydrogenase E1 component subunit beta: bkdA2.
Links Thiamin diphosphate + (S)-3-Methyl-2-oxopentanoic acid and 2-Methyl-1-hydroxybutyl-ThPP. (S)-3-Methyl-2-oxopentanoic acid + Thiamin diphosphate <=> 2-Methyl-1-hydroxybutyl-ThPP + CO2 (R07603, EC 1.2.4.4). Catalysed by 2-oxoisovalerate dehydrogenase E1 component subunit alpha: bkdA1; 2-oxoisovalerate dehydrogenase E1 component subunit beta: bkdA2.
Links 2-Methyl-1-hydroxybutyl-ThPP + Enzyme N6-(lipoyl)lysine and Thiamin diphosphate + [Dihydrolipoyllysine-residue (2-methylpropanoyl)transferase] S-(2-methylbutanoyl)dihydrolipoyllysine. 2-Methyl-1-hydroxybutyl-ThPP + Enzyme N6-(lipoyl)lysine <=> [Dihydrolipoyllysine-residue (2-methylpropanoyl)transferase] S-(2-methylbutanoyl)dihydrolipoyllysine + Thiamin diphosphate (R07604, EC 1.2.4.4). Catalysed by 2-oxoisovalerate dehydrogenase E1 component subunit alpha: bkdA1; 2-oxoisovalerate dehydrogenase E1 component subunit beta: bkdA2.
[Dihydrolipoyllysine-residue succinyltransferase] S-glutaryldihydrolipoyllysine => Enzyme N6-(dihydrolipoyl)lysine + Glutaryl-CoA. Glutaryl-CoA + Enzyme N6-(dihydrolipoyl)lysine <=> CoA + [Dihydrolipoyllysine-residue succinyltransferase] S-glutaryldihydrolipoyllysine (R02571, EC 2.3.1.61). Catalysed by 2-oxoglutarate dehydrogenase E2 component (dihydrolipoamide succinyltransferase): sucB (SPHFLASMR4Y_02190).
[Dihydrolipoyllysine-residue succinyltransferase] S-succinyldihydrolipoyllysine => Succinyl-CoA + Enzyme N6-(dihydrolipoyl)lysine. Succinyl-CoA + Enzyme N6-(dihydrolipoyl)lysine <=> CoA + [Dihydrolipoyllysine-residue succinyltransferase] S-succinyldihydrolipoyllysine (R02570, EC 2.3.1.61). Catalysed by 2-oxoglutarate dehydrogenase E2 component (dihydrolipoamide succinyltransferase): sucB.

[Modules complete in this genome]
Glycine cleavage system (M00621)
Pyruvate oxidation, pyruvate => acetyl-CoA (M00307)
Lipoic acid biosynthesis, plants and bacteria, octanoyl-ACP => dihydrolipoyl-E2/H (M00881)
